Lactobacillus parabuchneri strain IPLA 11117 (Tjmoutinho/Lactobacillus): Fatty acid elongation
Organism: Lentilactobacillus parabuchneri
13 reactions and 4 genes.
The model file names no subsystems; reactions are grouped by the subsystem or pathway that their identifiers have in BiGG, VMH, KEGG or MetaCyc, so a group may be only a fragment of its pathway.

1. (S)-3-Hydroxyhexadecanoyl-CoA:NAD+ oxidoreductase (rxn03239_c), EC 1.1.1.211, 1.1.1.35
   NAD + (S)-3-Hydroxyhexadecanoyl-CoA <-> NADH + H+ + 3-Oxopalmitoyl-CoA  (cytosol)
   Genes: (152331_._15_._peg_._2231 or 152331_._15_._peg_._2360 or 152331_._15_._peg_._38) or (152331_._15_._peg_._2231 or 152331_._15_._peg_._2360 or 152331_._15_._peg_._38)

2. myristoyl-CoA:acetylCoA C-myristoyltransferase (rxn02804_c), EC 2.3.1.155, 2.3.1.16
   Acetyl-CoA + Myristoyl-CoA <-> CoA + 3-Oxopalmitoyl-CoA  (cytosol)
   Genes: 152331_._15_._peg_._2468

3. Hexanoyl-CoA:acetyl-CoA C-acyltransferase (rxn03248_c), EC 2.3.1.16
   Acetyl-CoA + Hexanoyl-CoA <-> CoA + 3-Oxooctanoyl-CoA  (cytosol)
   Genes: 152331_._15_._peg_._2468

4. (S)-Hydroxyoctanoyl-CoA:NAD+ oxidoreductase (rxn03246_c), EC 1.1.1.211, 1.1.1.35
   NAD + (S)-Hydroxyoctanoyl-CoA <-> NADH + H+ + 3-Oxooctanoyl-CoA  (cytosol)
   Genes: (152331_._15_._peg_._2231 or 152331_._15_._peg_._2360 or 152331_._15_._peg_._38) or (152331_._15_._peg_._2231 or 152331_._15_._peg_._2360 or 152331_._15_._peg_._38)

5. (S)-3-Hydroxytetradecanoyl-CoA:NAD+ oxidoreductase (rxn06777_c), EC 1.1.1.211, 1.1.1.35
   NAD + (S)-3-Hydroxytetradecanoyl-CoA <-> NADH + H+ + 3-Oxotetradecanoyl-CoA  (cytosol)
   Genes: (152331_._15_._peg_._2231 or 152331_._15_._peg_._2360 or 152331_._15_._peg_._38) or (152331_._15_._peg_._2231 or 152331_._15_._peg_._2360 or 152331_._15_._peg_._38)

6. Lauroyl-CoA:acetyl-CoA C-acyltransferase (rxn06510_c), EC 2.3.1.16
   Acetyl-CoA + Lauroyl-CoA <-> CoA + 3-Oxotetradecanoyl-CoA  (cytosol)
   Genes: 152331_._15_._peg_._2468

7. (S)-Hydroxydecanoyl-CoA:NAD+ oxidoreductase (rxn03244_c), EC 1.1.1.211, 1.1.1.35
   NAD + (S)-Hydroxydecanoyl-CoA <-> NADH + H+ + 3-Oxodecanoyl-CoA  (cytosol)
   Genes: (152331_._15_._peg_._2231 or 152331_._15_._peg_._2360 or 152331_._15_._peg_._38) or (152331_._15_._peg_._2231 or 152331_._15_._peg_._2360 or 152331_._15_._peg_._38)

8. Octanoyl-CoA:acetyl-CoA C-acyltransferase (rxn02680_c), EC 2.3.1.16
   Acetyl-CoA + Octanoyl-CoA <-> CoA + 3-Oxodecanoyl-CoA  (cytosol)
   Genes: 152331_._15_._peg_._2468

9. Decanoyl-CoA:acetyl-CoA C-acyltransferase (rxn03243_c), EC 2.3.1.16
   Acetyl-CoA + Decanoyl-CoA <-> CoA + 3-Oxododecanoyl-CoA  (cytosol)
   Genes: 152331_._15_._peg_._2468

10. (S)-3-Hydroxydodecanoyl-CoA:NAD+ oxidoreductase (rxn03242_c), EC 1.1.1.211, 1.1.1.35
   NAD + (S)-3-Hydroxydodecanoyl-CoA <-> NADH + H+ + 3-Oxododecanoyl-CoA  (cytosol)
   Genes: (152331_._15_._peg_._2231 or 152331_._15_._peg_._2360 or 152331_._15_._peg_._38) or (152331_._15_._peg_._2231 or 152331_._15_._peg_._2360 or 152331_._15_._peg_._38)

11. (3S)-3-Hydroxyacyl-CoA:NAD+ oxidoreductase (rxn06037_c), EC 1.1.1.-, 1.1.1.211, 1.1.1.35
   NAD + (S)-3-Hydroxyacyl-CoA <-> NADH + H+ + 3-Oxoacyl-CoA  (cytosol)
   Genes: 152331_._15_._peg_._2231 or 152331_._15_._peg_._2360 or 152331_._15_._peg_._38

12. (S)-Hydroxyhexanoyl-CoA:NAD+ oxidoreductase (rxn03249_c), EC 1.1.1.211, 1.1.1.35
   NAD + (S)-Hydroxyhexanoyl-CoA <-> NADH + H+ + 3-Oxohexanoyl-CoA  (cytosol)
   Genes: (152331_._15_._peg_._2231 or 152331_._15_._peg_._2360 or 152331_._15_._peg_._38) or (152331_._15_._peg_._2231 or 152331_._15_._peg_._2360 or 152331_._15_._peg_._38)

13. butanoyl-CoA:acetyl-CoA C-butanoyltransferase (rxn00874_c), EC 2.3.1.16, 2.3.1.9
   Acetyl-CoA + Butyryl-CoA <-> CoA + 3-Oxohexanoyl-CoA  (cytosol)
   Genes: 152331_._15_._peg_._2468 or 152331_._15_._peg_._2468